Cardiolipin Biosynthesis CL(i-14:0/17:0/i-20:0/i-22:0) (SMP0691258)

Organism: Rattus norvegicus
Category: Metabolite Pathway / Metabolic
Propagated by homology from SMP0237572

Summary:
Cardiolipin (CL) is an important component of the inner mitochondrial membrane where it constitutes about 20% of the total lipid composition. It is essential for the optimal function of numerous enzymes that are involved in mitochondrial energy metabolism (Wikipedia). Cardiolipin biosynthesis occurs mainly in the mitochondria, but there also exists an alternative synthesis route for CDP-diacylglycerol that takes place in the endoplasmic reticulum. This second route may supplement this pathway. All membrane-localized enzymes are coloured dark green in the image. First, dihydroxyacetone phosphate (or glycerone phosphate) from glycolysis is used by the cytosolic enzyme glycerol-3-phosphate dehydrogenase [NAD(+)] to synthesize sn-glycerol 3-phosphate. Second, the mitochondrial outer membrane enzyme glycerol-3-phosphate acyltransferase esterifies an acyl-group to the sn-1 position of sn-glycerol 3-phosphate to form 1-acyl-sn-glycerol 3-phosphate (lysophosphatidic acid or LPA). Third, the enzyme 1-acyl-sn-glycerol-3-phosphate acyltransferase converts LPA into phosphatidic acid (PA or 1,2-diacyl-sn-glycerol 3-phosphate) by esterifying an acyl-group to the sn-2 position of the glycerol backbone. PA is then transferred to the inner mitochondrial membrane to continue cardiolipin synthesis. Fourth, magnesium-dependent phosphatidate cytidylyltransferase catalyzes the conversion of PA into CDP-diacylglycerol. Fifth, CDP-diacylglycerol--glycerol-3-phosphate 3-phosphatidyltransferase synthesizes phosphatidylglycerophosphate (PGP). Sixth, phosphatidylglycerophosphatase and protein-tyrosine phosphatase dephosphorylates PGP to form phosphatidylglycerol (PG). Last, cardiolipin synthase catalyzes the synthesis of cardiolipin by transferring a phosphatidyl group from a second CDP-diacylglycerol to PG. It requires a divalent metal cation cofactor.

References:
PMID 15057822, PMID 22673903, PMID 15489334, PMID 15632090